One subsystem of 1655593.0 (lanl/friendlyNets), a genome-scale metabolic model of OM182 bacterium BACL3 MAG-120619-bin3: 3 reactions.
The model file names no subsystems; reactions are grouped by the subsystem or pathway that their identifiers have in BiGG, VMH, KEGG or MetaCyc, so a group may be only a fragment of its pathway.

1. RXN-9277, EC 1.14.13.-
   NADPH + O2 + H+ + 3-Octaprenyl-4-hydroxybenzoate → 3,4-dihydroxy-5-all-trans-octaprenylbenzoate + H2O + NADP  (cytosol)

2. 3-octaprenyl-4,5-dihydroxybenzoate methyltransferase, EC 2.1.1.114
   S-Adenosyl-L-methionine + 3,4-dihydroxy-5-all-trans-octaprenylbenzoate → S-Adenosyl-homocysteine + H+ + 3-(3,7,11,15,19,23-octamethyltetracosa-2,6,10,14,18,22-hexaenyl) -4-hydroxy-5-methoxy-benzoic acid  (cytosol)

3. RXN-9283, EC 4.1.1.-
   3-(3,7,11,15,19,23-octamethyltetracosa-2,6,10,14,18,22-hexaenyl) -4-hydroxy-5-methoxy-benzoic acid + H+ → CO2 + 2-Octaprenyl-6-methoxyphenol  (cytosol)

Subsystem: ubiquinol-8 biosynthesis (eukaryotic)